inosine-5'-phosphate biosynthesis II in an organism or community that the file does not name
Subsystem of L_lactis_NZ9000 (DriesClose/Validation-PaRMMoSaHN), a genome-scale metabolic model of an organism or community that the file does not name. It holds 5 reactions and 3 genes.

- Adenylosuccinate <=> AMP + Fumarate in the cytosol. N6-(1,2-dicarboxyethyl)AMP AMP-lyase (fumarate-forming) (EC 4.3.2.2), encoded by KDHFCO_04125. KEGG R01083; MetaNetX MNXR95493.
- SAICAR <=> H+ + Fumarate + AICAR in the cytosol. 1-(5'-Phosphoribosyl)-5-amino-4-(N-succinocarboxamide)-imidazole AMP-lyase (EC 4.3.2.2), encoded by KDHFCO_04125. MetaNetX MNXR95494.
- 10-Formyltetrahydrofolate + AICAR <=> Tetrahydrofolate + FAICAR in the cytosol. 10-Formyltetrahydrofolate:5'-phosphoribosyl-5-amino-4-imidazolecarboxamide formyltransferase (EC 2.1.2.3), encoded by KDHFCO_05210. KEGG R04560; MetaNetX MNXR95639.
- H2O + IMP <=> FAICAR in the cytosol. IMP 1,2-hydrolase (decyclizing) (EC 3.5.4.10), encoded by KDHFCO_05210. KEGG R01127; MetaNetX MNXR100783.
- ATP + L-Aspartate + 5'-Phosphoribosyl-4-carboxy-5-aminoimidazole => Phosphate + H+ + ADP + SAICAR in the cytosol. 1-(5-Phosphoribosyl)-5-amino-4-carboxyimidazole:L-aspartate ligase (ADP-forming) (EC 6.3.2.6), encoded by KDHFCO_05085. MetaNetX MNXR103158.

Genes: KDHFCO_04125, KDHFCO_05210, KDHFCO_05085